Lactobacillus pobuzihii strain NBRC 103219 (Tjmoutinho/Lactobacillus): D-Glutamine and D-glutamate metabolism
Organism: Ligilactobacillus pobuzihii
3 reactions and 3 genes.
The model file names no subsystems; reactions are grouped by the subsystem or pathway that their identifiers have in BiGG, VMH, KEGG or MetaCyc, so a group may be only a fragment of its pathway.

- L-Glutamate <=> D-Glutamate in the cytosol. glutamate racemase (EC 5.1.1.3), encoded by 449659_._4_._peg_._201 or 449659_._4_._peg_._1269.
- ATP + D-Glutamate + UDP-N-acetylmuramoyl-L-alanine => ADP + Phosphate + H+ + UDP-N-acetylmuramoyl-L-alanyl-D-glutamate in the cytosol. UDP-N-acetylmuramoyl-L-alanine:D-glutamate ligase(ADP-forming) (EC 6.3.2.9), encoded by 449659_._4_._peg_._1259.
- ATP + L-Alanine + UDP-MurNAc => ADP + Phosphate + H+ + UDP-N-acetylmuramoyl-L-alanine in the cytosol. UDP-N-acetylmuramate:L-alanine ligase (ADP-forming) (EC 6.3.2.8), no gene assigned.

Genes: 449659_._4_._peg_._1259, 449659_._4_._peg_._201, 449659_._4_._peg_._1269